Polyketide sugar unit biosynthesis in Rickettsia slovaca str. D-CWPP
Subsystem of Path2Models BMID000000141898, a genome-scale metabolic model of Rickettsia slovaca str. D-CWPP. It holds 1 reaction and 1 gene.
The model assigns no subsystems; reactions are grouped by the KEGG pathway of their KEGG reaction, so a group may be only a fragment of its pathway. Arrows are two-way because the pipeline did not curate directions.

1. dTDP-6-deoxy-L-talose:NADP+ 4-oxidoreductase (MNXR19172_i), EC 1.1.1.133, 1.1.1.134
   H(+) + dTDP-4-dehydro-6-deoxy-L-mannose(2-) + NADPH <=> NADP(+) + dTDP-6-deoxy-beta-L-mannose  (intracellular)
   Genes: MC3_02610